One subsystem of iYALi4_balanced (jdtibochab/sensitivityAnalysis), a genome-scale metabolic model of Yarrowia lipolytica CLIB122: 30 reactions and 23 genes.

1. Aminoacetone:oxygen oxidoreductase(deaminating)(flavin-containing)
   H2O + O2 + Aminoacetone → Ammonia + Hydrogen peroxide + Methylglyoxal  (cytosol)

2. aspartate kinase
   ATP + L-Aspartate → ADP + 4-Phospho-L-aspartate  (cytosol)
   Genes: YALI0D11704g

3. aspartate-semialdehyde dehydrogenase
   H+ + NADPH + 4-Phospho-L-aspartate → Phosphate + NADP+ + L-Aspartate 4-semialdehyde  (cytosol)
   Genes: YALI0D13596g

4. homoserine dehydrogenase (NADP)
   H+ + NADPH + L-Aspartate 4-semialdehyde → NADP+ + L-Homoserine  (cytosol)
   Genes: YALI0D01089g

5. homoserine kinase
   ATP + L-Homoserine → H+ + ADP + O-Phospho-L-homoserine  (cytosol)
   Genes: YALI0F13453g

6. threonine synthase
   H2O + O-Phospho-L-homoserine → Phosphate + L-Threonine  (cytosol)
   Genes: YALI0F23221g

7. L-threonine deaminase
   L-Threonine → Ammonia + 2-Oxobutanoate  (cytosol)
   Genes: YALI0E10307g

8. threonine aldolase
   L-Threonine → Acetaldehyde + Glycine  (cytosol)
   Genes: YALI0A21417g

9. glycine hydroxymethyltransferase
   L-Serine + 5,6,7,8-Tetrahydrofolate ⇌ H2O + 5,10-Methylenetetrahydrofolate + Glycine  (cytosol)
   Genes: YALI0D22484g or YALI0E16346g

10. L-Serine:glyoxylate aminotransferase
   Glyoxylate + L-Serine ⇌ Glycine + Hydroxypyruvate  (cytosol)
   Genes: YALI0E16643g

11. L-Serine:pyruvate aminotransferase
   Pyruvate + L-Serine ⇌ L-Alanine + Hydroxypyruvate  (cytosol)
   Genes: YALI0E16643g

12. glycine hydroxymethyltransferase
   5,6,7,8-Tetrahydrofolate + L-Serine → H2O + 5,10-Methylenetetrahydrofolate + Glycine  (mitochondrion)
   Genes: YALI0D22484g or YALI0E16346g

13. glycine-cleavage complex (lipoamide)
   H+ + Glycine + Lipoamide → CO2 + S aminomethyldihydrolipoamide  (mitochondrion)
   Genes: YALI0E00242g and YALI0F02849g and YALI0D20768g and YALI0A09856g

14. glycine-cleavage system (lipoamide)
   5,6,7,8-Tetrahydrofolate + S aminomethyldihydrolipoamide → 5,10-Methylenetetrahydrofolate + Ammonia + Dihydrolipoamide  (mitochondrion)
   Genes: YALI0E00242g and YALI0F02849g and YALI0D20768g and YALI0A09856g

15. glycine-cleavage complex (lipoamide)
   NAD+ + Dihydrolipoamide → H+ + NADH + Lipoamide  (mitochondrion)
   Genes: YALI0E00242g and YALI0F02849g and YALI0D20768g and YALI0A09856g

16. glycine-cleavage complex (lipoylprotein)
   H+ + Glycine + Lipoylprotein → CO2 + S Aminomethyldihydrolipoylprotein  (mitochondrion)
   Genes: YALI0A09856g

17. glycine-cleavage complex (lipoylprotein)
   5,6,7,8-Tetrahydrofolate + S Aminomethyldihydrolipoylprotein → 5,10-Methylenetetrahydrofolate + Ammonia + Dihydrolipolprotein  (mitochondrion)
   Genes: YALI0F02849g

18. glycine-cleavage complex (lipoylprotein)
   NAD+ + Dihydrolipolprotein → H+ + NADH + Lipoylprotein  (mitochondrion)
   Genes: YALI0D20768g

19. L-allo-threonine aldolase
   L-Allo-threonine → Acetaldehyde + Glycine  (cytosol)
   Genes: YALI0A21417g

20. L-allo-threonine dehydrogenase
   NADP+ + L-Allo-threonine ⇌ H+ + NADPH + L-2-Amino-3-oxobutanoate  (cytosol)
   Genes: YALI0C07414g

21. glycine C-acetyltransferase
   CoA + L-2-Amino-3-oxobutanoate → Acetyl-CoA + Glycine  (cytosol)

22. L-threonine deaminase
   L-Threonine → 2-Oxobutanoate + Ammonia  (mitochondrion)
   Genes: YALI0D02497g

23. phosphoglycerate dehydrogenase
   NAD+ + 3-Phospho-D-glycerate → H+ + NADH + 3-Phosphohydroxypyruvate  (cytosol)
   Genes: YALI0F09966g

24. phosphoserine transaminase
   L-Glutamate + 3-Phosphohydroxypyruvate → 2-Oxoglutarate + O-Phospho-L-serine  (cytosol)
   Genes: YALI0F06468g

25. phosphoserine phosphatase (L-serine)
   H2O + O-Phospho-L-serine → Phosphate + L-Serine  (cytosol)
   Genes: YALI0B20438g

26. cystathionine beta-synthase
   L-Homocysteine + L-Serine → H2O + L-Cystathionine  (cytosol)
   Genes: YALI0E09108g

27. cystathionine g-lyase
   H2O + L-Cystathionine → Ammonia + 2-Oxobutanoate + L-Cysteine  (cytosol)
   Genes: YALI0D00605g or YALI0F05874g

28. L-serine deaminase
   L-Serine → Pyruvate + Ammonia  (cytosol)
   Genes: YALI0E10307g

29. L-serine dehydrogenase
   NADP+ + L-Serine → H+ + NADPH + 2-Aminomalonate semialdehyde  (cytosol)
   Genes: YALI0C07414g

30. serine racemase
   L-Serine ⇌ D-Serine  (cytosol)
   Genes: YALI0B19360g

Genes: YALI0D11704g, YALI0D13596g, YALI0E09108g, YALI0D00605g, YALI0F05874g, YALI0D22484g, YALI0E16346g, YALI0E00242g, YALI0F02849g, YALI0D20768g, YALI0A09856g, YALI0D01089g, YALI0F13453g, YALI0A21417g, YALI0C07414g, YALI0E10307g, YALI0D02497g, YALI0F09966g, YALI0B20438g, YALI0F06468g, YALI0F23221g, YALI0E16643g, YALI0B19360g

Subsystem: Glycine, serine and threonine metabolism